Propanoate metabolism in Capnocytophaga cynodegmi
Subsystem of 28189.7 (emmamglass/PATHGENN), a genome-scale metabolic model of Capnocytophaga cynodegmi. It holds 4 reactions and 5 genes.
The model file names no subsystems; reactions are grouped by the subsystem or pathway that their identifiers have in BiGG, VMH, KEGG or MetaCyc, so a group may be only a fragment of its pathway.
The model names genes by KEGG entries, such as achr:C2U31_11105. These are probably homologs, not this organism's own genes.

reaction | equation | compartment | EC | gene rule | PMID
rxn28091_c: ATP:propanoate phosphotransferase | Propionate + ATP ⇌ Propionyl phosphate + ADP | cytosol | 2.7.2.1, 2.7.2.15 | achr:C2U31_11105 or ccyn:CGC48_01080 | -
rxn28107_c: PTAALT-RXN | Phosphate + Propionyl-CoA ⇌ CoA + Propionyl phosphate | cytosol | 2.3.1.-, 2.3.1.222, 2.3.1.8 | ccyn:CGC48_01090 | -
rxn00748_c: Glycerone-Phosphate Phosphate-Lyase (Methylglyoxal-Forming) | Glycerone-phosphate → Phosphate + 2-Oxopropanal | cytosol | 4.2.3.3 | ccyn:CGC48_09255 | -
rxn33042_c: 1-Aminocyclopropane-1-Carboxylate Deaminase | 1-Aminocyclopropane-1-carboxylate + H2O ⇌ NH3 + 2-Oxobutyrate | cytosol | 3.5.99.7, 4.1.99.4- | ccyn:CGC48_09700 | -

Genes: achr:C2U31_11105, ccyn:CGC48_01080, ccyn:CGC48_01090, ccyn:CGC48_09255, ccyn:CGC48_09700